4-hydroxymandelate degradation in an organism or community that the file does not name
Subsystem of GCA_003269275.1 (dienerlab/2026_strain_course), a genome-scale metabolic model of an organism or community that the file does not name. It holds 4 reactions and 1 gene.

reaction | equation | compartment | EC | gene rule | PMID
rxn00957_c0: 4-hydroxybenzaldehyde:NAD+ oxidoreductase | H2O + NAD + p-Hydroxybenzaldehyde <-> 2 H+ + NADH + 4-Hydroxybenzoate | cytosol | 1.2.1.28 | QLTS01000010_1_41 | -
rxn00958_c0: 4-Hydroxybenzaldehyde:NADP+ oxidoreductase | H2O + NADP + p-Hydroxybenzaldehyde <-> 2 H+ + NADPH + 4-Hydroxybenzoate | cytosol | 1.2.1.96 | QLTS01000010_1_41 | -
rxn07482_c0: 3-hydroxybenzaldehyde:NAD+ oxidoreductase | H2O + NAD + 3-Hydroxybenzaldehyde <-> 2 H+ + NADH + 3-Hydroxybenzoate | cytosol | 1.2.1.28 | QLTS01000010_1_41 | -
rxn10902_c0: G6PDH1 | NAD + D-glucose-6-phosphate -> H+ + NADH + 6-phospho-D-glucono-1-5-lactone | cytosol | 1.2.1.67 | QLTS01000010_1_41 | -